Arginine and proline metabolism in Escherichia coli str K 12 substr MG1655star
Subsystem of AGORA2 Escherichia coli str K 12 substr MG1655star, a genome-scale metabolic model of Escherichia coli str K 12 substr MG1655star, version 2.01. It holds 35 reactions and 30 genes.

reaction | equation | compartment | EC | gene rule | PMID
5-deoxyadenosine nuclosidase | 5-Deoxyadenosine + H2O => 5-deoxyribose + Adenine | cytosol | - | - | -
Trans-aconitate methyltransferase | trans-Aconitate + S-Adenosyl-L-methionine => E-3-carboxy-2-pentenedioate 6-methyl ester + S-Adenosyl-L-homocysteine | cytosol | 2.1.1.144 | TAGB_RS07660 | -
acetylornithine transaminase | N(2)-acetyl-L-ornithine + 2-Oxoglutarate <=> 2-acetamido-5-oxopentanoate + L-glutamate | cytosol | 2.6.1.11 | 879462.4.3995_7.peg | -
glutamate 5-kinase | ATP + L-glutamate => ADP + L-Glutamate 5-phosphate | cytosol | 2.7.2.11 | 879462.4.236.peg | -
Glutamate-5-semialdehyde dehydrogenase, reversible | L-Glutamate 5-phosphate + H+ + NADPH <=> L-Glutamate 5-semialdehyde + NADP+ + phosphate | cytosol | 1.2.1.41 | TAGB_RS01185 | -
ornithine transacetylase | N(2)-acetyl-L-ornithine + L-glutamate <=> N-acetyl-L-glutamate(2-) + Ornithine | cytosol | 2.3.1.35 | 879462.4.3994.peg | -
acetylglutamate kinase | N-acetyl-L-glutamate(2-) + ATP => N-acetyl-L-gamma-glutamyl phosphate(3-) + ADP | cytosol | 2.7.2.8 | TAGB_RS19985 | -
Adenosylmethionine Decarboxylase | S-Adenosyl-L-methionine + H+ => S-Adenosylmethioninamine + CO2 | cytosol | 4.1.1.50 | TAGB_RS00565 | -
allophanate hydrolase | Allophanate + H2O + 3 H+ => 2 CO2 + 2 Ammonium | cytosol | 3.5.1.54 | TAGB_RS03565 and TAGB_RS03570 | -
amidase | 4-Guanidinobutanamide + H2O => 4-Guanidinobutanoate + Ammonium | cytosol | 3.5.1.4 | TAGB_RS01070 or TAGB_RS26565 | -
amidase | H2O + 2-Phenylacetamide => Ammonium + phenylacetate | cytosol | 3.5.1.4 | TAGB_RS01070 or TAGB_RS26565 | -
amidase | Acetamide + H2O => Acetate + Ammonium | cytosol | 3.5.1.4 | TAGB_RS26565 or TAGB_RS01070 | -
amidase | Acrylamide + H2O => acrylate + Ammonium | cytosol | 3.5.1.4 | TAGB_RS26565 or TAGB_RS01070 | -
arginine decarboxylase | L-arginine + H+ => agmatinium(2+) + CO2 | cytosol | 4.1.1.19 | TAGB_RS20800 or TAGB_RS14800 | -
agmatinase | agmatinium(2+) + H2O => Putrescine + Urea | cytosol | 3.5.3.11 | TAGB_RS14795 | -
Putrescine Transaminase | 2-Oxoglutarate + Putrescine => 4-Aminobutanal + L-glutamate | cytosol | 2.6.1.29 | TAGB_RS15460 | -
Arginine succinyltransferase | L-arginine + Succinyl-CoA => CoA + H+ + N2-Succinyl-L-arginine | cytosol | 2.3.1.109 | TAGB_RS08810 | -
Succinylarginine dihydrolase | 2 H2O + 2 H+ + N2-Succinyl-L-arginine => CO2 + 2 Ammonium + N2-Succinyl-L-ornithine | cytosol | 2.6.1.69 | TAGB_RS08800 | -
Succinylornithine transaminase | 2-Oxoglutarate + N2-Succinyl-L-ornithine => L-glutamate + N2-Succinyl-L-glutamate 5-semialdehyde | cytosol | 2.6.1.81 | TAGB_RS08815 | -
Succinylglutamic semialdehyde dehydrogenase | H2O + NAD+ + N2-Succinyl-L-glutamate 5-semialdehyde => 2 H+ + NADH + N2-Succinyl-L-glutamate | cytosol | 1.2.1.71 | TAGB_RS08805 | -
Succinylglutamate desuccinylase | H2O + N2-Succinyl-L-glutamate => L-glutamate + Succinate | cytosol | 3.5.1.96 | TAGB_RS08795 | -
Carbamate kinase | ATP + CO2 + Ammonium => ADP + Carbamoyl phosphate + 2 H+ | cytosol | - | TAGB_RS02580 or TAGB_RS01615 | -
L-Erythro-4-Hydroxyglutamate:2-Oxoglutarate Aminotransferase | 2-Oxoglutarate + erythro-4-hydroxy-L-glutamate(1-) => 4-hydroxy-2-oxoglutarate(2-) + L-glutamate | cytosol | 2.6.1.1 | TAGB_RS04665 | -
2-dehydro-3-deoxy-phosphogluconate aldolase | 4-hydroxy-2-oxoglutarate(2-) <=> glyoxylate + Pyruvate | cytosol | 4.1.2.14 | TAGB_RS09330 and TAGB_RS09330 | -
gamma-glutamyl-gamma aminobutyric acid dehydrogenase | gamma-glutamyl-gamma-butyraldehyde + H2O + NADP+ <=> gamma-glutamyl-gamma aminobutyric acid + 2 H+ + NADPH | cytosol | 1.2.1.- | TAGB_RS06550 | -
Gamma-glutamyl-gamma aminobutyric acid dehydrogenase, NAD | gamma-glutamyl-gamma-butyraldehyde + H2O + NAD+ <=> gamma-glutamyl-gamma aminobutyric acid + 2 H+ + NADH | cytosol | 1.2.1.- | TAGB_RS06550 | -
methylthioadenosine nucleosidase | 5-Methylthioadenosine + H2O => 5-Methylthio-D-ribose + Adenine | cytosol | 3.2.2.16 | TAGB_RS00760 and TAGB_RS00760 | -
L-ProlineNADP+ 5-oxidoreductase | NADP+ + L-proline <=> 1-Pyrroline-5-carboxylate + 2 H+ + NADPH | cytosol | 1.5.1.2 | TAGB_RS01915 | -
L-ProlineNAD+ 5-Oxidoreductase | NAD+ + L-proline => 1-Pyrroline-5-carboxylate + 2 H+ + NADH | cytosol | 1.5.1.2, 1.5.99.8 | TAGB_RS01915 | -
Proline Dehydrogenase | FAD + L-proline => 1-Pyrroline-5-carboxylate + FADH2 + H+ | cytosol | 1.5.-.-, 1.5.99.8 | TAGB_RS05100 | -
Proline dehydrogenase (trans-4-Hydroxy-L-proline) | trans-4-hydroxy-L-proline + FAD <=> L-1-Pyrroline-3-hydroxy-5-carboxylate + FADH2 + H+ | cytosol | 1.5.99.8 | TAGB_RS05100 | -
Glutathionylspermidine amidase | Glutathionylspermidine + H2O => Reduced glutathione + Spermidine | cytosol | 3.5.1.78 | TAGB_RS15045 | -
Glutathionylspermidine synthetase | ATP + Reduced glutathione + Spermidine => ADP + Glutathionylspermidine + H+ + phosphate | cytosol | 6.3.1.8 | TAGB_RS15045 | -
Spermidine acetyltransferase | Acetyl-CoA + Spermidine => N(1)-acetylspermidinium(2+) + CoA + H+ | cytosol | 2.3.1.57 | TAGB_RS07975 | -
Spermidine acetyltransferase (N8) | Acetyl-CoA + Spermidine => CoA + H+ + N(8)-acetylspermidinium(2+) | cytosol | 2.3.1.57, 2.6.1.29 | TAGB_RS07975 | -